threo-tetrahydrobiopterin biosynthesis in an organism or community that the file does not name
Subsystem of CC (cumbof/muODE), a genome-scale metabolic model of an organism or community that the file does not name. It holds 5 reactions and 1 gene.

1. GTP 7,8-8,9-dihydrolase (rxn00299_c0), EC 3.5.4.16
   H2O + GTP → 2 H+ + Formate + 7,8-Dihydroneopterin 3'-triphosphate  (cytosol)
   Genes: CP102277_1_810

2. formamidopyrimidine nucleoside triphosphate amidohydrolase (rxn03419_c0), EC 3.5.4.16
   H2O + Formamidopyrimidine nucleoside triphosphate ⇌ H+ + Formate + 2,5-Diaminopyrimidine nucleoside triphosphate  (cytosol)
   Genes: CP102277_1_810

3. 2,5-Diaminopyrimidine nucleoside triphosphate mutase (rxn03421_c0), EC 3.5.4.16
   2,5-Diaminopyrimidine nucleoside triphosphate ⇌ 2,5-Diamino-6-(5'-triphosphoryl-3',4'-trihydroxy-2'-oxopentyl)- amino-4-oxopyrimidine  (cytosol)
   Genes: CP102277_1_810

4. 2-Amino-4-hydroxy-6-(erythro-1,2,3-trihydroxypropyl) dihydropteridine triphosphate hydrolase (rxn03174_c0), EC 3.5.4.16
   2,5-Diamino-6-(5'-triphosphoryl-3',4'-trihydroxy-2'-oxopentyl)- amino-4-oxopyrimidine → H2O + 7,8-Dihydroneopterin 3'-triphosphate  (cytosol)
   Genes: CP102277_1_810

5. GTP 8,9-hydrolase (rxn00302_c0), EC 3.5.4.16
   H2O + GTP → H+ + Formamidopyrimidine nucleoside triphosphate  (cytosol)
   Genes: CP102277_1_810